One subsystem of 2015_08_04_model (marichards/methanococcus), a genome-scale metabolic model of an organism or community that the file does not name: 4 reactions and 4 genes.

1. Sedoheptulose-7-phosphate:D-glyceraldehyde-3-phosphate, EC 2.2.1.1
   Sedoheptulose7-phosphate + Glyceraldehyde3-phosphate <=> D-Xylulose5-phosphate + ribose-5-phosphate  (cytosol)
   Genes: mmp1113 or mmp1115

2. D-Ribulose-5-phosphate 3-epimerase, EC 5.1.3.1
   D-Ribulose5-phosphate <=> D-Xylulose5-phosphate  (cytosol)
   Genes: mmp1114

3. D-Fructose 6-phosphate:D-glyceraldehyde-3-phosphate glycolaldehyde, EC 2.2.1.1
   D-fructose-6-phosphate + Glyceraldehyde3-phosphate <=> D-Xylulose5-phosphate + D-Erythrose4-phosphate  (cytosol)
   Genes: mmp1113 or mmp1115

4. D-Ribose-5-phosphate ketol-isomerase, EC 5.3.1.6
   ribose-5-phosphate <=> D-Ribulose5-phosphate  (cytosol)
   Genes: mmp1189

Genes: mmp1113, mmp1115, mmp1114, mmp1189

Subsystem: Pentose Phosphate Pathway